Glutathione metabolism - Acinetobacter baumannii AB031
KEGG pathway abaa00480
Organism: Acinetobacter baumannii AB031 (Prokaryotes > Bacteria > other Gammaproteobacteria > Acinetobacter)
Genes are placed on KEGG's reference pathway by orthology. The organism may not use every step.
Class: Metabolism > Metabolism of other amino acids

Glutathione biosynthesis, glutamate => glutathione (module M00118, complete in this genome)
(1) L-Glutamate => gamma-L-Glutamyl-L-cysteine. ATP + L-Glutamate + L-Cysteine <=> ADP + Orthophosphate + gamma-L-Glutamyl-L-cysteine (R00894, EC 6.3.2.2). Catalysed by glutamate---cysteine ligase: IX88_01655.
(2) gamma-L-Glutamyl-L-cysteine => Glutathione. ATP + gamma-L-Glutamyl-L-cysteine + Glycine <=> ADP + Orthophosphate + Glutathione (R00497, EC 6.3.2.3). Catalysed by glutathione synthase: IX88_01470.

Further reactions
  5-Oxoproline => L-Glutamate. ATP + 5-Oxoproline + 2 H2O <=> ADP + Orthophosphate + L-Glutamate (R00251, EC 3.5.2.9). Catalysed by 5-oxoprolinase (ATP-hydrolysing) subunit A: IX88_08505.
  Glutathione => Glutathione disulfide. Hydrogen peroxide + 2 Glutathione <=> Glutathione disulfide + 2 H2O (R00274, EC 1.11.1.9). Catalysed by glutathione peroxidase: IX88_03085, IX88_09300.
  Glutathione => Cys-Gly + L-Glutamate. Glutathione + H2O <=> Cys-Gly + L-Glutamate (R00494, EC 3.4.19.13). Catalysed by gamma-glutamyltranspeptidase / glutathione hydrolase: IX88_06530.
  Cys-Gly => Glycine + L-Cysteine. Cys-Gly + H2O <=> L-Cysteine + Glycine (R00899, EC 3.4.11.1, 3.4.11.2, 3.4.13.-). Catalysed by leucyl aminopeptidase: IX88_03375; aminopeptidase N: IX88_13000; dipeptidase D: IX88_14365.
  Glutathione + L-Amino acid => (5-L-Glutamyl)-L-amino acid + Cys-Gly. Glutathione + L-Amino acid <=> Cys-Gly + (5-L-Glutamyl)-L-amino acid (R01262, EC 2.3.2.2). Catalysed by gamma-glutamyltranspeptidase / glutathione hydrolase: IX88_06530.
  RX + Glutathione => R-S-Glutathione. RX + Glutathione <=> Halide + R-S-Glutathione (R03522, EC 2.5.1.18). Catalysed by glutathione S-transferase: IX88_02105, IX88_02985, IX88_04320, IX88_08055, IX88_08070, IX88_09020, IX88_09405, IX88_12975.
  R-S-Glutathione => R-S-Cysteinylglycine + L-Glutamate. R-S-Glutathione + H2O <=> R-S-Cysteinylglycine + L-Glutamate (R03916, EC 2.3.2.2). Catalysed by gamma-glutamyltranspeptidase / glutathione hydrolase: IX88_06530.
  R-S-Cysteinylglycine => S-Substituted L-cysteine + Glycine. R-S-Cysteinylglycine + H2O <=> S-Substituted L-cysteine + Glycine (R04951, EC 3.4.11.1, 3.4.11.2, 3.4.13.-). Catalysed by leucyl aminopeptidase: IX88_03375; aminopeptidase N: IX88_13000; dipeptidase D: IX88_14365.
  NADP+ => NADPH. Isocitrate + NADP+ <=> 2-Oxoglutarate + CO2 + NADPH + H+ (R00267, EC 1.1.1.42). Catalysed by isocitrate dehydrogenase: IX88_15590, IX88_15600.

Modules complete in this genome
  Glutathione biosynthesis, glutamate => glutathione (M00118)
